One subsystem of KBase model GCF_000021565.1, a genome-scale metabolic model of Persephonella marina EX-H1: 18 reactions and 15 genes.
The model file names no subsystems; reactions are grouped by the subsystem or pathway that their identifiers have in BiGG, VMH, KEGG or MetaCyc, so a group may be only a fragment of its pathway.

1. ATP:shikimate 3-phosphotransferase, EC 2.7.1.71
   ATP + Shikimate <=> ADP + H+ + 3-phosphoshikimate  (cytosol)
   Genes: PERMA_RS06960
   KEGG R02412

2. Phosphoenolpyruvate:3-phosphoshikimate 5-O-(1-carboxyvinyl)-transferase, EC 2.5.1.19
   Phosphoenolpyruvate + 3-phosphoshikimate <=> Phosphate + 5-O--1-Carboxyvinyl-3-phosphoshikimate  (cytosol)
   Genes: PERMA_RS08540
   KEGG R03460

3. 5-O-(1-Carboxyvinyl)-3-phosphoshikimate phosphate-lyase (chorismate-forming), EC 4.2.3.5
   5-O--1-Carboxyvinyl-3-phosphoshikimate => Phosphate + Chorismate  (cytosol)
   Genes: PERMA_RS00945
   KEGG R01714

4. Chorismate pyruvate-lyase (amino-accepting), EC 4.1.3.27
   L-Glutamine + Chorismate => Pyruvate + L-Glutamate + H+ + Anthranilate  (cytosol)
   Genes: PERMA_RS01360 and PERMA_RS07745
   KEGG R00986

5. N-(5-Phospho-D-ribosyl)anthranilate:pyrophosphate phosphoribosyl-transferase, EC 2.4.2.18
   Anthranilate + PRPP => PPi + H+ + N-5-phosphoribosyl-anthranilate  (cytosol)
   Genes: PERMA_RS06920
   KEGG R01073

6. N-(5-Phospho-beta-D-ribosyl)anthranilate ketol-isomerase, EC 5.3.1.24
   N-5-phosphoribosyl-anthranilate <=> 1-(2-carboxyphenylamino)-1-deoxyribulose 5-phosphate  (cytosol)
   Genes: PERMA_RS02510
   KEGG R03509

7. 1-(2-Carboxyphenylamino)-1-deoxy-D-ribulose-5-phosphate carboxy-lyase(cyclizing), EC 4.1.1.48
   H+ + 1-(2-carboxyphenylamino)-1-deoxyribulose 5-phosphate => H2O + CO2 + Indoleglycerol phosphate  (cytosol)
   Genes: PERMA_RS04655
   KEGG R03508

8. (1S,2R)-1-C-(indol-3-yl)glycerol 3-phosphate D-glyceraldehyde-3-phosphate-lyase, EC 4.1.2.8, 4.2.1.20
   Indoleglycerol phosphate <=> Glyceraldehyde3-phosphate + indol  (cytosol)
   Genes: PERMA_RS06580 and PERMA_RS02860
   KEGG R02340

9. L-serine hydro-lyase (adding indole; L-tryptophan-forming), EC 4.2.1.122, 4.2.1.20
   L-Serine + indol => H2O + L-Tryptophan  (cytosol)
   Genes: PERMA_RS06580 and PERMA_RS02860
   KEGG R00674

10. chorismate pyruvate-lyase (amino-accepting; anthranilate-forming), EC 4.1.3.27
   NH3 + Chorismate => H2O + Pyruvate + H+ + Anthranilate  (cytosol)
   Genes: PERMA_RS01360 and PERMA_RS07745
   KEGG R00985

11. Chorismate pyruvatemutase, EC 5.4.99.5
   Chorismate => Prephenate  (cytosol)
   KEGG R01715

12. Prephenate:NAD+ oxidoreductase(decarboxylating), EC 1.3.1.12
   NAD + Prephenate => NADH + CO2 + p-hydroxyphenylpyruvate  (cytosol)
   Genes: PERMA_RS06360
   KEGG R01728

13. Prephenate:NADP+ oxidoreductase(decarboxylating), EC 1.3.1.13
   NADP + Prephenate => NADPH + CO2 + p-hydroxyphenylpyruvate  (cytosol)
   Genes: PERMA_RS06360
   KEGG R01730

14. prephenate hydro-lyase (decarboxylating; phenylpyruvate-forming), EC 4.2.1.51, 4.2.1.91
   H+ + Prephenate => H2O + CO2 + Phenylpyruvate  (cytosol)
   Genes: PERMA_RS01125
   KEGG R01373

15. Shikimate:NADP+ 3-oxidoreductase, EC 1.1.1.25, 1.1.1.282
   NADP + Shikimate <=> NADPH + H+ + 3-Dehydroshikimate  (cytosol)
   Genes: PERMA_RS05330
   KEGG R02413

16. Phosphoenolpyruvate:D-erythrose-4-phosphate C-(1-carboxyvinyl)transferase (phosphate hydrolysing, 2-carboxy-2-oxoethyl-forming), EC 2.5.1.54, 4.1.2.15
   H2O + Phosphoenolpyruvate + D-Erythrose4-phosphate => Phosphate + DAHP  (cytosol)
   KEGG R01826

17. 2-Dehydro-3-deoxy-D-arabino-heptonate 7-phosphate phosphate-lyase (cyclyzing), EC 4.2.3.4
   DAHP => Phosphate + 5-Dehydroquinate  (cytosol)
   Genes: PERMA_RS07315
   KEGG R03083

18. 3-Dehydroquinate hydro-lyase, EC 4.2.1.10
   5-Dehydroquinate => H2O + 3-Dehydroshikimate  (cytosol)
   Genes: PERMA_RS01595
   KEGG R03084

Genes: PERMA_RS06580, PERMA_RS02860, PERMA_RS06960, PERMA_RS06360, PERMA_RS07315, PERMA_RS01360, PERMA_RS07745, PERMA_RS05330, PERMA_RS01125, PERMA_RS00945, PERMA_RS02510, PERMA_RS06920, PERMA_RS08540, PERMA_RS01595, PERMA_RS04655

Subsystem: Phenylalanine, tyrosine and tryptophan biosynthesis